One subsystem of 400946.13 (emmamglass/ProbioticsAndWomensHealth), a genome-scale metabolic model of Wohlfahrtiimonas chitiniclastica: 10 reactions and 12 genes.
The model file names no subsystems; reactions are grouped by the subsystem or pathway that their identifiers have in BiGG, VMH, KEGG or MetaCyc, so a group may be only a fragment of its pathway.
Gene identifiers with a prefix, such as blep:AL038_13770, appear to be sequence matches in KEGG and can belong to other species.

1. 5-phosphoribose pyrophosphorylase, EC 2.7.6.1
   ribose-5-phosphate + ATP <-> AMP + H+ + PRPP  (cytosol)
   Genes: blep:AL038_13770 or cend:EGQ50_00280

2. Phosphoglucomutase, EC 5.4.2.2, 5.4.2.7
   Ribose 1-phosphate <-> alpha-D-Ribose 5-phosphate  (cytosol)
   Genes: salx:SALLE_v1c03860

3. Transketolase, EC 2.2.1.1
   D-Xylulose5-phosphate + alpha-D-Ribose 5-phosphate <-> Glyceraldehyde3-phosphate + Sedoheptulose7-phosphate  (cytosol)
   Genes: nsf:FAH66_02595

4. Transaldolase, EC 2.2.1.2
   Sedoheptulose7-phosphate + Glyceraldehyde3-phosphate <-> D-fructose-6-phosphate + D-Erythrose4-phosphate  (cytosol)
   Genes: nax:HC341_15395

5. D-Fructose 6-phosphate:D-glyceraldehyde-3-phosphate glycolaldehyde transferase, EC 2.2.1.1
   D-Xylulose5-phosphate + D-Erythrose4-phosphate <-> 6-O-phosphonato-beta-D-fructofuranose + Glyceraldehyde3-phosphate  (cytosol)
   Genes: nsf:FAH66_02595

6. 2-Dehydro-3-Deoxy-D-Gluconate-6-Phosphate D-Glyceraldehyde-3-Phosphate-Lyase, EC 4.1.2.-, 4.1.2.14
   2-Keto-3-deoxy-6-phosphogluconate <-> Pyruvate + Glyceraldehyde3-phosphate  (cytosol)
   Genes: vaf:D1115_22245

7. 2-Deoxy-D-Ribose-5-Phosphate Acetaldehyde-Lyase (D-Glyceraldehyde-3-Phosphate-Forming), EC 4.1.2.4
   deoxyribose-5-phosphate <-> Acetaldehyde + Glyceraldehyde3-phosphate  (cytosol)
   Genes: tid:Thein_0176 or cvi:CV_3701

8. 5-phosphoribose isomerase, EC 5.3.1.6
   ribose-5-phosphate <-> D-Ribulose5-phosphate  (cytosol)
   Genes: pcay:FRD00_24375 or sok:D0B54_17225

9. Erythrose-4-Phosphate Epimerase, EC 5.1.3.1
   D-Ribulose5-phosphate <-> D-Xylulose5-phosphate  (cytosol)
   Genes: bmar:HF888_02335

10. Phosphogluconate Dehydrogenase (Decarboxylating), EC 1.1.1.351, 1.1.1.44
   6-Phospho-D-gluconate + NADP <-> NADPH + CO2 + D-Ribulose5-phosphate  (cytosol)
   Genes: mkr:MKOR_00050

Subsystem: Pentose phosphate pathway